Cardiolipin Biosynthesis CL(a-13:0/i-13:0/a-21:0/i-22:0)[rac] (PW387048)

Organism: Homo sapiens
Category: Metabolic

Summary:
Cardiolipin (CL) is an important component of the inner mitochondrial membrane where it constitutes about 20% of the total lipid composition. It is essential for the optimal function of numerous enzymes that are involved in mitochondrial energy metabolism (Wikipedia). Cardiolipin biosynthesis occurs mainly in the mitochondria, but there also exists an alternative synthesis route for CDP-diacylglycerol that takes place in the endoplasmic reticulum. This second route may supplement this pathway. All membrane-localized enzymes are coloured dark green in the image. First, dihydroxyacetone phosphate (or glycerone phosphate) from glycolysis is used by the cytosolic enzyme glycerol-3-phosphate dehydrogenase [NAD(+)] to synthesize sn-glycerol 3-phosphate. Second, the mitochondrial outer membrane enzyme glycerol-3-phosphate acyltransferase esterifies an acyl-group to the sn-1 position of sn-glycerol 3-phosphate to form 1-acyl-sn-glycerol 3-phosphate (lysophosphatidic acid or LPA). Third, the enzyme 1-acyl-sn-glycerol-3-phosphate acyltransferase converts LPA into phosphatidic acid (PA or 1,2-diacyl-sn-glycerol 3-phosphate) by esterifying an acyl-group to the sn-2 position of the glycerol backbone. PA is then transferred to the inner mitochondrial membrane to continue cardiolipin synthesis. Fourth, magnesium-dependent phosphatidate cytidylyltransferase catalyzes the conversion of PA into CDP-diacylglycerol. Fifth, CDP-diacylglycerol--glycerol-3-phosphate 3-phosphatidyltransferase synthesizes phosphatidylglycerophosphate (PGP). Sixth, phosphatidylglycerophosphatase and protein-tyrosine phosphatase dephosphorylates PGP to form phosphatidylglycerol (PG). Last, cardiolipin synthase catalyzes the synthesis of cardiolipin by transferring a phosphatidyl group from a second CDP-diacylglycerol to PG. It requires a divalent metal cation cofactor.

Reactions among these elements:
1. Dihydroxyacetone phosphate + NADH => Glycerol 3-phosphate + NAD; catalysed by Glycerol-3-phosphate dehydrogenase [NAD(+)], cytoplasmic (GPD1)
2. Anteisotridecanoyl-CoA + Glycerol 3-phosphate => Coenzyme A + LysoPA(a-13:0/0:0); catalysed by Glycerol-3-phosphate acyltransferase (GPAM)
3. LysoPA(a-13:0/0:0) + Isotridecanoyl-CoA => PA(a-13:0/i-13:0) + Coenzyme A; catalysed by 1-Acyl-sn-glycerol-3-phosphate acyltransferase epsilon (AGPAT5)
4. Cytidine triphosphate + PA(a-13:0/i-13:0) => Pyrophosphate + CDP-DG(a-13:0/i-13:0); catalysed by Phosphatidate cytidylyltransferase 2 (CDS2)
5. CDP-DG(a-13:0/i-13:0) + Glycerol 3-phosphate => PGP(a-13:0/i-13:0) + Cytidine monophosphate; catalysed by CDP-diacylglycerol--glycerol-3-phosphate 3-phosphatidyltransferase, mitochondrial (PGS1)

Proteins:
Glycerol-3-phosphate dehydrogenase [NAD(+)], cytoplasmic (GPD1, P21695); 1-Acyl-sn-glycerol-3-phosphate acyltransferase epsilon (AGPAT5, Q9NUQ2); Phosphatidate cytidylyltransferase 2 (CDS2, O95674); CDP-diacylglycerol--glycerol-3-phosphate 3-phosphatidyltransferase, mitochondrial (PGS1, Q32NB8); Phosphatidylglycerophosphatase and protein-tyrosine phosphatase 1 (PTPMT1, Q8WUK0); Cardiolipin synthase (CRLS1, Q9UJA2); Glycerol-3-phosphate acyltransferase

Genes in the diagram:
GPAM

Metabolites:
Anteisotridecanoyl-CoA; CDP-DG(a-13:0/i-13:0); CDP-DG(a-21:0/i-22:0); Coenzyme A; Cytidine monophosphate; Cytidine triphosphate; Dihydroxyacetone phosphate; Glycerol 3-phosphate; Hydrogen Ion; Isotridecanoyl-CoA; LysoPA(a-13:0/0:0); NAD; NADH; PA(a-13:0/i-13:0); PG(16:0/16:0); PGP(a-13:0/i-13:0); Phosphate; Pyrophosphate; Water

References:
PMID 16678169, PMID 21173190, PMID 22409430, PMID 16460752